One subsystem of AGORA2 Helicobacter pylori HP250AFii, a genome-scale metabolic model of Helicobacter pylori HP250AFii, version 2.01: 11 reactions and 7 genes.
Reactions are grouped by the subsystem they have in other AGORA2 strains.

1. 5-Hydroxyisourate amidohydrolase
   5-Hydroxyisourate + H2O <=> 5-Hydroxy-2-oxo-4-ureido-2,5-dihydro-1H-imidazole-5-carboxylate + H+  (cytoplasm)
   Genes: HMPREF1438_RS02715 or HMPREF1438_RS00270

2. 5-Nucleotidase (IMP), EC 3.1.3.5, 3.1.3.99
   H2O + IMP => Inosine + phosphate  (cytoplasm)
   Genes: WP_001950188.1

3. Purine-Nucleoside Phosphorylase (Inosine), EC 2.4.2.1, 2.4.2.15
   Inosine + phosphate <=> Hypoxanthine + alpha-D-Ribose 1-phosphate  (cytoplasm)
   Genes: HMPREF1438_RS03330 or WP_001949649.1

4. Purine-Nucleoside Phosphorylase (Deoxyinosine), EC 2.4.2.1, 2.4.2.4
   Deoxyinosine + phosphate <=> 2-Deoxy-D-ribose 1-phosphate + Hypoxanthine  (cytoplasm)
   Genes: HMPREF1438_RS03330 or WP_001949649.1

5. Purine-Nucleoside Phosphorylase (Deoxyadenosine), EC 2.4.2.1
   2-deoxyadenosine + phosphate <=> 2-Deoxy-D-ribose 1-phosphate + Adenine  (cytoplasm)
   Genes: HMPREF1438_RS03330 or WP_001949649.1

6. Purine-Nucleoside Phosphorylase (Deoxyguanosine), EC 2.4.2.1, 2.4.2.4
   Deoxyguanosine + phosphate <=> 2-Deoxy-D-ribose 1-phosphate + Guanine  (cytoplasm)
   Genes: HMPREF1438_RS03330 or WP_001949649.1

7. Purine-Nucleoside Phosphorylase (Guanosine), EC 2.4.2.1, 2.4.2.15
   Guanosine + phosphate <=> Guanine + alpha-D-Ribose 1-phosphate  (cytoplasm)
   Genes: HMPREF1438_RS03330 or WP_001949649.1

8. Purine nucleoside:orthophosphate ribosyltransferase
   Nebularine + phosphate <=> Purine + alpha-D-Ribose 1-phosphate  (cytoplasm)
   Genes: WP_001949649.1

9. 5-Ureido-4-imidazole carboxylate hydrolase
   5-Ureido-4-imidazole carboxylate + H2O + 2 H+ <=> 4-Amino-5-imidazolecarboxylic acid + CO2 + Ammonium  (cytoplasm)
   Genes: HMPREF1438_RS01870

10. Ureidoglycine aminohydrolase, EC 3.5.3.26
   H2O + Ureidoglycine <=> Ammonium + (-)-Ureidoglycolate  (cytoplasm)
   Genes: HMPREF1438_RS01870

11. Xanthine phosphoribosyltransferase, reversible, EC 2.4.2.22, 2.4.2.8
   Diphosphate + Xanthosine 5-phosphate <=> 5-Phospho-alpha-D-ribose 1-diphosphate + Xanthine  (cytoplasm)
   Genes: HMPREF1438_RS03645

Subsystem: Purine catabolism